# Fatty acid metabolism - Wolbachia endosymbiont of Dipetalonema caudispina
KEGG pathway weu01212
Organism: Wolbachia endosymbiont of Dipetalonema caudispina (Prokaryotes > Bacteria > Alphaproteobacteria > Wolbachia)
Genes are placed on KEGG's reference pathway by orthology. The organism may not use every step.
Class: Pathway map

Fatty acid biosynthesis, elongation (module M00083, complete in this genome):
Step 1: Acetyl-[acyl-carrier protein] + Malonyl-[acyl-carrier protein] => Acetoacetyl-[acp]. Acetyl-[acyl-carrier protein] + Malonyl-[acyl-carrier protein] <=> Acetoacetyl-[acp] + CO2 + Acyl-carrier protein (R04355, EC 2.3.1.179). Catalysed by 3-oxoacyl-[acyl-carrier-protein] synthase II: fabF (GOY14_00150).
Step 2: Acetoacetyl-[acp] => (3R)-3-Hydroxybutanoyl-[acyl-carrier protein]. (3R)-3-Hydroxybutanoyl-[acyl-carrier protein] + NADP+ <=> Acetoacetyl-[acp] + NADPH + H+ (R04533, EC 1.1.1.100). Catalysed by 3-oxoacyl-[acyl-carrier protein] reductase: fabG (GOY14_02015).
Step 3: (3R)-3-Hydroxybutanoyl-[acyl-carrier protein] => But-2-enoyl-[acyl-carrier protein]. (3R)-3-Hydroxybutanoyl-[acyl-carrier protein] <=> But-2-enoyl-[acyl-carrier protein] + H2O (R04428, EC 4.2.1.59). Catalysed by 3-hydroxyacyl-[acyl-carrier-protein] dehydratase: fabZ (GOY14_00290).
Step 4: But-2-enoyl-[acyl-carrier protein] => Butyryl-[acp]. Butyryl-[acp] + NAD+ <=> But-2-enoyl-[acyl-carrier protein] + NADH + H+ (R04429, EC 1.3.1.9). Catalysed by enoyl-[acyl-carrier protein] reductase I: GOY14_00670; enoyl-[acyl-carrier protein] reductase II: GOY14_00530. Alternatively: Butyryl-[acp] + NADP+ <=> But-2-enoyl-[acyl-carrier protein] + NADPH + H+ (R04430, EC 1.3.1.10). Catalysed by enoyl-[acyl-carrier protein] reductase I: GOY14_00670.
Step 5: Butyryl-[acp] + Malonyl-[acyl-carrier protein] => 3-Oxohexanoyl-[acp]. Butyryl-[acp] + Malonyl-[acyl-carrier protein] <=> 3-Oxohexanoyl-[acp] + CO2 + Acyl-carrier protein (R04952, EC 2.3.1.179). Catalysed by 3-oxoacyl-[acyl-carrier-protein] synthase II: fabF.
Step 6: 3-Oxohexanoyl-[acp] => (3R)-3-Hydroxyhexanoyl-[acyl-carrier protein]. (3R)-3-Hydroxyhexanoyl-[acyl-carrier protein] + NADP+ <=> 3-Oxohexanoyl-[acp] + NADPH + H+ (R04953, EC 1.1.1.100). Catalysed by 3-oxoacyl-[acyl-carrier protein] reductase: fabG.
Step 7: (3R)-3-Hydroxyhexanoyl-[acyl-carrier protein] => trans-Hex-2-enoyl-[acp]. (3R)-3-Hydroxyhexanoyl-[acyl-carrier protein] <=> trans-Hex-2-enoyl-[acp] + H2O (R04954, EC 4.2.1.59). Catalysed by 3-hydroxyacyl-[acyl-carrier-protein] dehydratase: fabZ.
Step 8: trans-Hex-2-enoyl-[acp] => Hexanoyl-[acp]. Hexanoyl-[acp] + NAD+ <=> trans-Hex-2-enoyl-[acp] + NADH + H+ (R04955, EC 1.3.1.9). Catalysed by enoyl-[acyl-carrier protein] reductase I: GOY14_00670; enoyl-[acyl-carrier protein] reductase II: GOY14_00530. Alternatively: Hexanoyl-[acp] + NADP+ <=> trans-Hex-2-enoyl-[acp] + NADPH + H+ (R04956, EC 1.3.1.10). Catalysed by enoyl-[acyl-carrier protein] reductase I: GOY14_00670.
Step 9: Hexanoyl-[acp] + Malonyl-[acyl-carrier protein] => 3-Oxooctanoyl-[acp]. Hexanoyl-[acp] + Malonyl-[acyl-carrier protein] <=> 3-Oxooctanoyl-[acp] + CO2 + Acyl-carrier protein (R04957, EC 2.3.1.179). Catalysed by 3-oxoacyl-[acyl-carrier-protein] synthase II: fabF.
Step 10: 3-Oxooctanoyl-[acp] => (3R)-3-Hydroxyoctanoyl-[acyl-carrier protein]. (3R)-3-Hydroxyoctanoyl-[acyl-carrier protein] + NADP+ <=> 3-Oxooctanoyl-[acp] + NADPH + H+ (R04536, EC 1.1.1.100). Catalysed by 3-oxoacyl-[acyl-carrier protein] reductase: fabG.
Step 11: (3R)-3-Hydroxyoctanoyl-[acyl-carrier protein] => trans-Oct-2-enoyl-[acp]. (3R)-3-Hydroxyoctanoyl-[acyl-carrier protein] <=> trans-Oct-2-enoyl-[acp] + H2O (R04537, EC 4.2.1.59). Catalysed by 3-hydroxyacyl-[acyl-carrier-protein] dehydratase: fabZ.
Step 12: trans-Oct-2-enoyl-[acp] => Octanoyl-[acp]. Octanoyl-[acp] + NAD+ <=> trans-Oct-2-enoyl-[acp] + NADH + H+ (R04958, EC 1.3.1.9). Catalysed by enoyl-[acyl-carrier protein] reductase I: GOY14_00670; enoyl-[acyl-carrier protein] reductase II: GOY14_00530. Alternatively: Octanoyl-[acp] + NADP+ <=> trans-Oct-2-enoyl-[acp] + NADPH + H+ (R04959, EC 1.3.1.10). Catalysed by enoyl-[acyl-carrier protein] reductase I: GOY14_00670.
Step 13: Octanoyl-[acp] + Malonyl-[acyl-carrier protein] => 3-Oxodecanoyl-[acp]. Octanoyl-[acp] + Malonyl-[acyl-carrier protein] <=> 3-Oxodecanoyl-[acp] + CO2 + Acyl-carrier protein (R04960, EC 2.3.1.179). Catalysed by 3-oxoacyl-[acyl-carrier-protein] synthase II: fabF.
Step 14: 3-Oxodecanoyl-[acp] => (3R)-3-Hydroxydecanoyl-[acyl-carrier protein]. (3R)-3-Hydroxydecanoyl-[acyl-carrier protein] + NADP+ <=> 3-Oxodecanoyl-[acp] + NADPH (R04534, EC 1.1.1.100). Catalysed by 3-oxoacyl-[acyl-carrier protein] reductase: fabG.
Step 15: (3R)-3-Hydroxydecanoyl-[acyl-carrier protein] => trans-Dec-2-enoyl-[acp]. (3R)-3-Hydroxydecanoyl-[acyl-carrier protein] <=> trans-Dec-2-enoyl-[acp] + H2O (R04535, EC 4.2.1.59). Catalysed by 3-hydroxyacyl-[acyl-carrier-protein] dehydratase: fabZ.
Step 16: trans-Dec-2-enoyl-[acp] => Decanoyl-[acp]. Decanoyl-[acp] + NAD+ <=> trans-Dec-2-enoyl-[acp] + NADH + H+ (R04961, EC 1.3.1.9). Catalysed by enoyl-[acyl-carrier protein] reductase I: GOY14_00670; enoyl-[acyl-carrier protein] reductase II: GOY14_00530. Alternatively: Decanoyl-[acp] + NADP+ <=> trans-Dec-2-enoyl-[acp] + NADPH + H+ (R04962, EC 1.3.1.10). Catalysed by enoyl-[acyl-carrier protein] reductase I: GOY14_00670.
Step 17: Decanoyl-[acp] + Malonyl-[acyl-carrier protein] => 3-Oxododecanoyl-[acp]. Decanoyl-[acp] + Malonyl-[acyl-carrier protein] <=> 3-Oxododecanoyl-[acp] + CO2 + Acyl-carrier protein (R04963, EC 2.3.1.179). Catalysed by 3-oxoacyl-[acyl-carrier-protein] synthase II: fabF.
Step 18: 3-Oxododecanoyl-[acp] => (3R)-3-Hydroxydodecanoyl-[acyl-carrier protein]. (3R)-3-Hydroxydodecanoyl-[acyl-carrier protein] + NADP+ <=> 3-Oxododecanoyl-[acp] + NADPH + H+ (R04964, EC 1.1.1.100). Catalysed by 3-oxoacyl-[acyl-carrier protein] reductase: fabG.
Step 19: (3R)-3-Hydroxydodecanoyl-[acyl-carrier protein] => trans-Dodec-2-enoyl-[acp]. (3R)-3-Hydroxydodecanoyl-[acyl-carrier protein] <=> trans-Dodec-2-enoyl-[acp] + H2O (R04965, EC 4.2.1.59). Catalysed by 3-hydroxyacyl-[acyl-carrier-protein] dehydratase: fabZ.
Step 20: trans-Dodec-2-enoyl-[acp] => Dodecanoyl-[acyl-carrier protein]. Dodecanoyl-[acyl-carrier protein] + NAD+ <=> trans-Dodec-2-enoyl-[acp] + NADH + H+ (R04724, EC 1.3.1.9). Catalysed by enoyl-[acyl-carrier protein] reductase I: GOY14_00670; enoyl-[acyl-carrier protein] reductase II: GOY14_00530. Alternatively: Dodecanoyl-[acyl-carrier protein] + NADP+ <=> trans-Dodec-2-enoyl-[acp] + NADPH + H+ (R04725, EC 1.3.1.10). Catalysed by enoyl-[acyl-carrier protein] reductase I: GOY14_00670.
Step 21: Dodecanoyl-[acyl-carrier protein] + Malonyl-[acyl-carrier protein] => 3-Oxotetradecanoyl-[acp]. Dodecanoyl-[acyl-carrier protein] + Malonyl-[acyl-carrier protein] <=> 3-Oxotetradecanoyl-[acp] + CO2 + Acyl-carrier protein (R04726, EC 2.3.1.179). Catalysed by 3-oxoacyl-[acyl-carrier-protein] synthase II: fabF.
Step 22: 3-Oxotetradecanoyl-[acp] => (3R)-3-Hydroxytetradecanoyl-[acyl-carrier protein]. (3R)-3-Hydroxytetradecanoyl-[acyl-carrier protein] + NADP+ <=> 3-Oxotetradecanoyl-[acp] + NADPH + H+ (R04566, EC 1.1.1.100). Catalysed by 3-oxoacyl-[acyl-carrier protein] reductase: fabG.
Step 23: (3R)-3-Hydroxytetradecanoyl-[acyl-carrier protein] => trans-Tetradec-2-enoyl-[acp]. (3R)-3-Hydroxytetradecanoyl-[acyl-carrier protein] <=> trans-Tetradec-2-enoyl-[acp] + H2O (R04568, EC 4.2.1.59). Catalysed by 3-hydroxyacyl-[acyl-carrier-protein] dehydratase: fabZ.
Step 24: trans-Tetradec-2-enoyl-[acp] => Tetradecanoyl-[acp]. Tetradecanoyl-[acp] + NAD+ <=> trans-Tetradec-2-enoyl-[acp] + NADH + H+ (R04966, EC 1.3.1.9). Catalysed by enoyl-[acyl-carrier protein] reductase I: GOY14_00670; enoyl-[acyl-carrier protein] reductase II: GOY14_00530. Alternatively: Tetradecanoyl-[acp] + NADP+ <=> trans-Tetradec-2-enoyl-[acp] + NADPH + H+ (R04967, EC 1.3.1.10). Catalysed by enoyl-[acyl-carrier protein] reductase I: GOY14_00670.
Step 25: Tetradecanoyl-[acp] + Malonyl-[acyl-carrier protein] => 3-Oxohexadecanoyl-[acp]. Tetradecanoyl-[acp] + Malonyl-[acyl-carrier protein] <=> 3-Oxohexadecanoyl-[acp] + CO2 + Acyl-carrier protein (R04968, EC 2.3.1.179). Catalysed by 3-oxoacyl-[acyl-carrier-protein] synthase II: fabF.
Step 26: 3-Oxohexadecanoyl-[acp] => (3R)-3-Hydroxypalmitoyl-[acyl-carrier protein]. (3R)-3-Hydroxypalmitoyl-[acyl-carrier protein] + NADP+ <=> 3-Oxohexadecanoyl-[acp] + NADPH + H+ (R04543, EC 1.1.1.100). Catalysed by 3-oxoacyl-[acyl-carrier protein] reductase: fabG.
Step 27: (3R)-3-Hydroxypalmitoyl-[acyl-carrier protein] => trans-Hexadec-2-enoyl-[acp]. (3R)-3-Hydroxypalmitoyl-[acyl-carrier protein] <=> trans-Hexadec-2-enoyl-[acp] + H2O (R04544, EC 4.2.1.59). Catalysed by 3-hydroxyacyl-[acyl-carrier-protein] dehydratase: fabZ.
Step 28: trans-Hexadec-2-enoyl-[acp] => Hexadecanoyl-[acp]. Hexadecanoyl-[acp] + NAD+ <=> trans-Hexadec-2-enoyl-[acp] + NADH + H+ (R04969, EC 1.3.1.9). Catalysed by enoyl-[acyl-carrier protein] reductase I: GOY14_00670; enoyl-[acyl-carrier protein] reductase II: GOY14_00530. Alternatively: Hexadecanoyl-[acp] + NADP+ <=> trans-Hexadec-2-enoyl-[acp] + NADPH + H+ (R04970, EC 1.3.1.10). Catalysed by enoyl-[acyl-carrier protein] reductase I: GOY14_00670.

Fatty acid biosynthesis, initiation (module M00082, partly present):
Step 1: Acetyl-CoA => Malonyl-CoA. Reaction R00742. No gene is listed for this step.
Step 2: Malonyl-CoA => Malonyl-[acyl-carrier protein]. Malonyl-CoA + Acyl-carrier protein <=> CoA + Malonyl-[acyl-carrier protein] (R01626, EC 2.3.1.39). Catalysed by [acyl-carrier-protein] S-malonyltransferase: fabD (GOY14_03215).
Step 3: From the substrate of step 1: Acetyl-CoA => Acetyl-[acyl-carrier protein]. Reaction R01624. No gene is listed for this step.
Step 4: Acetyl-[acyl-carrier protein] + Malonyl-[acyl-carrier protein] => Acetoacetyl-[acp]. Reaction R04355 (fabF), as in step 1 of module M00083.
* Alternative to steps 3-4: Acetyl-CoA + Malonyl-[acyl-carrier protein] => Acetoacetyl-[acp]. Acetyl-CoA + Malonyl-[acyl-carrier protein] <=> Acetoacetyl-[acp] + CoA + CO2 (R10707, EC 2.3.1.180). Catalysed by 3-oxoacyl-[acyl-carrier-protein] synthase III: fabH (GOY14_01050).

Further reactions:
* Hexadecanoyl-[acp] => 3-Oxostearoyl-[acp]. Hexadecanoyl-[acp] + Malonyl-[acyl-carrier protein] <=> 3-Oxostearoyl-[acp] + Acyl-carrier protein + CO2 (R07762, EC 2.3.1.179). Catalysed by 3-oxoacyl-[acyl-carrier-protein] synthase II: fabF.
* 3-Oxostearoyl-[acp] => (3R)-3-Hydroxyoctadecanoyl-[acyl-carrier protein]. 3-Oxostearoyl-[acp] + NADPH + H+ <=> (3R)-3-Hydroxyoctadecanoyl-[acyl-carrier protein] + NADP+ (R07763, EC 1.1.1.100). Catalysed by 3-oxoacyl-[acyl-carrier protein] reductase: fabG.
* (3R)-3-Hydroxyoctadecanoyl-[acyl-carrier protein] => (2E)-Octadecenoyl-[acp]. (3R)-3-Hydroxyoctadecanoyl-[acyl-carrier protein] <=> (2E)-Octadecenoyl-[acp] + H2O (R07764, EC 2.3.1.-, 4.2.1.-). Catalysed by 3-hydroxyacyl-[acyl-carrier-protein] dehydratase: fabZ.
* (2E)-Octadecenoyl-[acp] => Octadecanoyl-[acyl-carrier protein]. (2E)-Octadecenoyl-[acp] + NADH + H+ <=> Octadecanoyl-[acyl-carrier protein] + NAD+ (R07765, EC 1.3.1.9). Catalysed by enoyl-[acyl-carrier protein] reductase I: GOY14_00670; enoyl-[acyl-carrier protein] reductase II: GOY14_00530.

Modules complete in this genome:
* Fatty acid biosynthesis, elongation (M00083)
